One subsystem of PJ (cumbof/muODE), a genome-scale metabolic model of an organism or community that the file does not name: 6 reactions and 3 genes.

- NADP + D-glucose-6-phosphate <-> H+ + NADPH + 6-phospho-D-glucono-1-5-lactone in the cytosol. D-glucose-6-phosphate:NADP+ 1-oxidoreductase (EC 1.1.1.49), encoded by CP102285_1_852.
- H2O + 6-phospho-D-glucono-1-5-lactone -> H+ + 6-Phospho-D-gluconate in the cytosol. 6-Phospho-D-glucono-1,5-lactone lactonohydrolase (EC 3.1.1.31), encoded by CP102285_1_2404.
- NADP + 6-Phospho-D-gluconate -> CO2 + NADPH + D-Ribulose5-phosphate in the cytosol. 6-Phospho-D-gluconate:NADP+ 2-oxidoreductase (decarboxylating) (EC 1.1.1.44), encoded by CP102285_1_850.
- NAD + 6-Phospho-D-gluconate -> CO2 + NADH + D-Ribulose5-phosphate in the cytosol. rxn11040 (EC 1.1.1.44), encoded by CP102285_1_850.
- NADP + beta-D-Glucose 6-phosphate <-> H+ + NADPH + 6-phospho-D-glucono-1-5-lactone in the cytosol. beta-D-Glucose-6-phosphate:NADP+ 1-oxoreductase (EC 1.1.1.49), encoded by CP102285_1_852.
- NADP + 6-O-phosphonato-alpha-D-glucopyranose <-> H+ + NADPH + 6-phospho-D-glucono-1-5-lactone in the cytosol. D-glucose-6-phosphate:NADP+ 1-oxidoreductase (EC 1.1.1.49), encoded by CP102285_1_852.

Genes: CP102285_1_852, CP102285_1_850, CP102285_1_2404

Subsystem: pentose phosphate pathway (oxidative branch) I